. (ModelSEED/MicrobiomeNotebooks): Exchange and demand reactions
Organism: Dorea longicatena DSM 13814
88 reactions.

Boundary reactions, extracellular, both ways: D-Mannose; Phosphate; Formate; H2; Fe-enterochlin; Riboflavin; Mg; D-Lactate; Calomide; XAN; Cu2+; CELB; Sulfate; Ethanol; BIOT; O2; L-Lysine; Glycerol; Uracil; K+; D-Glucose; Melibiose; Spermidine; GLUM; L-Alanine; L-Arginine; DMSO; Fe2+; fe3; Mn2+; Xylose; Maltose; Pyruvate; D-Alanine; Thiamine phosphate; (R)-1,2-Propanediol; Pb; L-Glutamine; Glycine; Cd2+; Glycerol-3-phosphate; GLCN; 2-keto-3-deoxygluconate; Sucrose; Enterobactin; Salicin; L-Cysteine; n-Butanol; N-Acetyl-D-glucosamine; Hg2+; Acetate; CO2; L-Histidine; H2S; Ornithine; L-Glutamate; Ca2+; Galactose; Deoxycytidine; Putrescine; Dulcose; H+; L-Aspartate; Ursin; Methanol; Methyl sulfide; H2S2O3; D-Fructose; Na+; Acetaldehyde; TRHL; Cytosine; D-Ribose; H2O; Sulfite; L-Proline; Molybdate; Cbl; Vitamin B12; NH3; D-Mannitol; chromate; Tetrathionate; Co2+.
Boundary reactions, cytosol, leaves the system: p-Cresol; 5'-Deoxyadenosine; Biomass; glycogen(n-1).